Pathway: Integrated stress response (ISR) signaling pathway - Escherichia coli APEC O1 (APEC)
KEGG pathway ecv04156
Organism: Escherichia coli APEC O1 (APEC) (Prokaryotes > Bacteria > Enterobacteria > Escherichia)
Genes are placed on KEGG's reference pathway by orthology. The organism may not use every step.
Class: Cellular Processes > Cell growth and death

[Genes]
htpG (APECO1_1542): heat shock protein 90 [K04079]
APECO1_t08: tRNA-Met [K14230]
APECO1_t12: tRNA-Met [K14230]
APECO1_t25: tRNA-Met [K14230]
APECO1_t36: tRNA-Met [K14230]
APECO1_t58: tRNA-Met [K14230]
APECO1_t59: tRNA-Met [K14230]
APECO1_t60: tRNA-Met [K14230]
APECO1_t63: tRNA-Met [K14230]
APECO1_t64: tRNA-Met [K14230]
dnaK (APECO1_1965): molecular chaperone DnaK [K04043]
groEL (APECO1_2246): chaperonin GroEL [K04077; EC 5.6.1.7]
groEL (APECO1_O1R91): GroEL [K04077; EC 5.6.1.7]
chaC (APECO1_335): cation transport protein ChaC [K07232; EC 4.3.2.7]
